One subsystem of KBase model GCF_000298115.2, a genome-scale metabolic model of Lentilactobacillus buchneri subsp. silagei CD034: 7 reactions and 9 genes.
The model file names no subsystems; reactions are grouped by the subsystem or pathway that their identifiers have in BiGG, VMH, KEGG or MetaCyc, so a group may be only a fragment of its pathway.

reaction | equation | compartment | EC | gene rule | PMID
ATP:thiamine diphosphotransferase | ATP + Thiamin ⇌ AMP + TPP + H+ | cytosol | 2.7.6.2 | LBUCD034_RS06170 | -
Thiamin hydrolase | H2O + Thiamin ⇌ H+ + Toxopyrimidine + 4-Methyl-5--2-hydroxyethyl-thiazole | cytosol | 3.5.99.2 | LBUCD034_RS02330 and LBUCD034_RS11435 and LBUCD034_RS02785 | -
ATP:4-amino-5-hydroxymethyl-2-methylpyrimidine 5-phosphotransferase | ATP + Toxopyrimidine ⇌ ADP + H+ + 4-Amino-5-phosphomethyl-2-methylpyrimidine | cytosol | 2.7.1.49 | LBUCD034_RS10345 and LBUCD034_RS02685 | -
ATP:4-amino-2-methyl-5-phosphomethylpyrimidine phosphotransferase | ATP + H+ + 4-Amino-5-phosphomethyl-2-methylpyrimidine ⇌ ADP + 4-Amino-2-methyl-5-diphosphomethylpyrimidine | cytosol | 2.7.4.7 | LBUCD034_RS10345 and LBUCD034_RS02685 | -
2-methyl-4-amino-5-hydroxymethylpyrimidine-diphosphate:4-methyl-5-(2-phosphoethyl)-thiazole 2-methyl-4-aminopyridine-5-methenyltransferase | 4-Methyl-5--2-phosphoethyl-thiazole + 4-Amino-2-methyl-5-diphosphomethylpyrimidine ⇌ PPi + Thiamine phosphate | cytosol | 2.5.1.3 | LBUCD034_RS11000 and LBUCD034_RS02690 | -
ATP:4-methyl-5-(2-hydroxyethyl)-thiazole 2-phosphotransferase | ATP + 4-Methyl-5--2-hydroxyethyl-thiazole ⇌ ADP + H+ + 4-Methyl-5--2-phosphoethyl-thiazole | cytosol | 2.7.1.50 | LBUCD034_RS02680 | -
1-Deoxy-D-xylulose-5-phosphate pyruvate-lyase (carboxylating) | Pyruvate + H+ + Glyceraldehyde3-phosphate → CO2 + 1-deoxy-D-xylulose5-phosphate | cytosol | 2.2.1.7 | - | -

Subsystem: Thiamine metabolism